One subsystem of Path2Models BMID000000142762, a genome-scale metabolic model of Neisseria meningitidis serogroup C (strain 8013): 15 reactions and 12 genes.
The model assigns no subsystems; reactions are grouped by the KEGG pathway of their KEGG reaction, so a group may be only a fragment of its pathway. Arrows are two-way because the pipeline did not curate directions.

reaction | equation | compartment | EC | gene rule | PMID
7,8-Diaminononanoate:carbon-dioxide cyclo-ligase | 3 H(+) + dethiobiotin(1-) + ADP + phosphate <=> 7,8-diaminononanoate cation + CO(2) + ATP | intracellular | 6.3.3.3 | NMV_1666 | -
6-Carboxyhexanoyl-CoA:L-alanine C-carboxyhexanoyltransferase (decarboxylating) | H(+) + L-alanine zwitterion + pimeloyl-CoA(5-) <=> 8-amino-7-oxononanoic acid zwitterion + CoA + CO(2) | intracellular | 2.3.1.47 | NMV_0519 | -
S-Adenosyl-L-methionine:8-amino-7-oxononanoate aminotransferase | 8-amino-7-oxononanoic acid zwitterion + S-adenosyl-L-methionine <=> 7,8-diaminononanoate cation + S-adenosyl-4-methylthio-2-oxobutanoate | intracellular | 2.6.1.62 | NMV_1667 | -
RXN-11484.c | 8-amino-7-oxononanoic acid zwitterion + CO(2) + holo-[acyl-carrier protein] <=> Pimelyl-[acyl-carrier protein] + L-alanine zwitterion | intracellular | 2.3.1.47 | NMV_0519 | -
pimelyl-[acyl-carrier protein] methyl ester hydrolase | Pimelyl-[acyl-carrier protein] + methanol <=> Pimelyl-[acyl-carrier protein] methyl ester + H2O | intracellular | 3.1.1.85 | NMV_0295 or NMV_0520 | -
pimelyl-[acyl-carrier protein]-methyl-ester:NADP+ oxidoreductase | H(+) + NADPH + Enoylpimeloyl-[acp] methyl ester <=> Pimelyl-[acyl-carrier protein] methyl ester + NADP(+) | intracellular | 1.3.1.10 | NMV_0372 | -
3-hydroxyglutaryl-[acp]-methyl-ester:NADP+ oxidoreductase | H(+) + NADPH + 3-Ketoglutaryl-[acp] methyl ester <=> NADP(+) + 3-Hydroxyglutaryl-[acp] methyl ester | intracellular | 1.1.1.100 | NMV_2109 | -
3-hydroxyglutaryl-[acp]-methyl-ester hydro-lyase | H2O + Enoylglutaryl-[acp] methyl ester <=> 3-Hydroxyglutaryl-[acp] methyl ester | intracellular | 4.2.1.59 | NMV_0196 | -
glutaryl-[acp]-methyl-ester:NADP+ oxidoreductase | H(+) + NADPH + Enoylglutaryl-[acp] methyl ester <=> NADP(+) + Glutaryl-[acp] methyl ester | intracellular | 1.3.1.10 | NMV_0372 | -
glutaryl-[acp]-methyl-ester:malonyl-[acyl-carrier protein] C-acyltransferase (decarboxylating) | CO(2) + holo-[acyl-carrier protein] + 3-Ketopimeloyl-[acp] methyl ester <=> carboxyacetyl-[acyl-carrier protein] + Glutaryl-[acp] methyl ester | intracellular | 2.3.1.179, 2.3.1.41 | NMV_0242 or NMV_0669 | -
S-adenosyl-L-methionine:malonyl-CoA O-methyltransferase | H(+) + S-adenosyl-L-homocysteine + Malonyl-[acp] methyl ester <=> S-adenosyl-L-methionine + carboxyacetyl-[acyl-carrier protein] | intracellular | 2.1.1.197 | NMV_0521 | -
dethiobiotin:sulfur sulfurtransferase | 2 H(+) + dethiobiotin(1-) + 2 S-adenosyl-L-methionine + 2 e(-) + a sulfur acceptor <=> biotin + 2 5'-deoxyadenosine + 2 L-methionine zwitterion | intracellular | 2.8.1.6 | NMV_1243 | -
malonyl-[acyl-carrier protein]-methyl-ester:malonyl-[acyl-carrier protein] C-acyltransferase | CO(2) + holo-[acyl-carrier protein] + 3-Ketoglutaryl-[acp] methyl ester <=> carboxyacetyl-[acyl-carrier protein] + Malonyl-[acp] methyl ester | intracellular | 2.3.1.179, 2.3.1.41 | NMV_0242 or NMV_0669 | -
3-hydroxypimeloyl-[acp]-methyl-ester:NADP+ oxidoreductase | H(+) + NADPH + 3-Ketopimeloyl-[acp] methyl ester <=> NADP(+) + 3-Hydroxypimeloyl-[acp] methyl ester | intracellular | 1.1.1.100 | NMV_2109 | -
3-hydroxypimeloyl-[acp]-methyl-ester hydro-lyase | H2O + Enoylpimeloyl-[acp] methyl ester <=> 3-Hydroxypimeloyl-[acp] methyl ester | intracellular | 4.2.1.59 | NMV_0196 | -

Subsystem: Biotin metabolism